One subsystem of EMBL GEMs Enterococcus pallens ATCC BAA 351, a genome-scale metabolic model of Enterococcus pallens ATCC BAA 351: 12 reactions and 11 genes.
The model file names no subsystems; reactions are grouped by the subsystem or pathway that their identifiers have in BiGG, VMH, KEGG or MetaCyc, so a group may be only a fragment of its pathway.

reaction | equation | compartment | EC | gene rule | PMID
Alanyl aminopeptidase (cys-gly) | Cys-Gly + H2O → L-Cysteine + Glycine | cytosol | 3.4.13.18 | WP_010760027.1 | -
Cysteine synthase  Thiosulfate | O-Acetyl-L-serine + Reduced thioredoxin + Thiosulfate ⇌ Acetate + L-Cysteine + H+ + Sulfite + Oxidized thioredoxin | cytosol | 2.5.1.47, 2.5.1.49, 4.2.99.8 | WP_010755120.1 | -
Cysteine desulfurase | L-Cysteine → L-Alanine + Sulfur | cytosol | - | WP_010760027.1 | -
Sulfate adenyltransferase | ATP + GTP + H2O + Sulfate → Adenosine 5'-phosphosulfate + GDP + Phosphate + Diphosphate | cytosol | 2.7.7.4 | WP_010756436.1 | -
Adenylyl-sulfate kinase | Adenosine 5'-phosphosulfate + ATP → ADP + H+ + 3'-Phosphoadenylyl sulfate | cytosol | 2.7.1.25 | WP_010757486.1 | -
Phosphoadenylyl-sulfate reductase (thioredoxin) | 3'-Phosphoadenylyl sulfate + Reduced thioredoxin → 2 H+ + Adenosine 3',5'-bisphosphate + Sulfite + Oxidized thioredoxin | cytosol | 1.8.4.8 | WP_010755937.1 or WP_010758589.1 | -
3',5'-bisphosphate nucleotidase | H2O + Adenosine 3',5'-bisphosphate → AMP + Phosphate | cytosol | 3.1.3.7 | - | -
Serine O-acetyltransferase | Acetyl-CoA + L-Serine ⇌ O-Acetyl-L-serine + CoA | cytosol | 2.3.1.30 | WP_010756304.1 or WP_010758963.1 | -
Cysteine synthase | O-Acetyl-L-serine + Hydrogen sulfide → Acetate + L-Cysteine + H+ | cytosol | 2.5.1.65 | WP_010759230.1 or WP_010759471.1 | -
Cysteine synthase | O-Acetyl-L-serine + Hydrogen sulfide → Acetate + L-Cysteine | cytosol | 2.5.1.47, 2.5.1.65 | WP_010755120.1 | -
O-acetyl-L-serine sulfhydrylase | O-Acetyl-L-serine + Thiosulfate → Acetate + S-Sulfo-L-cysteine | cytosol | 2.5.1.47 | WP_010755120.1 or WP_010757128.1 | -
S-sulfo-L-cysteine sulfite lyase | 2 Reduced glutathione + S-Sulfo-L-cysteine → L-Cysteine + Oxidized glutathione + H+ + Sulfite | cytosol | - | - | -

Genes: WP_010757486.1, WP_010755120.1, WP_010760027.1, WP_010759230.1, WP_010759471.1, WP_010755937.1, WP_010758589.1, WP_010756436.1, WP_010756304.1, WP_010758963.1, WP_010757128.1

Subsystem: Cysteine Metabolism